One subsystem of AGORA2 Streptococcus mutans TCI 152, a genome-scale metabolic model of Streptococcus mutans TCI 152, version 2.01: 49 reactions and 48 genes.

1. Adenylate Kinase, EC 2.7.4.3
   AMP + ATP ⇌ 2 ADP  (cytosol)
   Genes: K7K_RS0108715 or I6L88_RS07980 [WP_002262319.1]

2. Adenylate Cyclase, EC 4.6.1.1
   ATP → 3,5-cyclic AMP(1-) + Diphosphate  (cytosol)
   Genes: (K7K_RS0104600 or WP_002262290.1) or (WP_002262290.1 or K7K_RS0104600)

3. ADPribose Diphosphatase, EC 3.6.1.13
   ADPribose + H2O → AMP + 2 H+ + alpha-D-Ribose 5-phosphate  (cytosol)
   Genes: K7K_RS0106180 or WP_019805125.1 or K7K_RS0107120

4. Adenylosuccinate Synthase, EC 6.3.4.4
   L-aspartate + GTP + IMP → N6-(1,2-Dicarboxyethyl)-AMP + GDP + 2 H+ + phosphate  (cytosol)
   Genes: WP_002262728.1 or K7K_RS0101075

5. 3, 5-Bisphosphate Nucleotidase, EC 3.1.3.7, 3.1.3.97
   H2O + adenosine 3,5-bismonophosphate(4-) → AMP + phosphate  (cytosol)

6. ATPcytidine 5-Phosphotransferase, EC 2.7.1.213, 2.7.1.48
   ATP + Cytidine → ADP + CMP + H+  (cytosol)
   Genes: K7K_RS0106070 or WP_002264340.1

7. cytidine kinase (GTP), EC 2.7.1.213, 2.7.1.48
   Cytidine + GTP → CMP + GDP + H+  (cytosol)
   Genes: K7K_RS0106070 or WP_002264340.1

8. ITPcytidine 5-phosphotransferase, EC 2.7.4.14
   Cytidine + ITP(3-) → CMP + H+ + IDP(3-)  (cytosol)
   Genes: K7K_RS0103040 or cmk [WP_011074539.1]

9. Cytidylate Kinase (CMP), EC 2.7.4.14, 2.7.4.25
   ATP + CMP ⇌ ADP + CDP  (cytosol)
   Genes: cmk [WP_011074539.1] or K7K_RS0103040

10. Ribonucleoside-Diphosphate Reductase (CDP), EC 1.17.4.1
   CDP + Reduced thioredoxin → dCDP + H2O + Oxidized thioredoxin  (cytosol)
   Genes: K7K_RS0102935 and K7K_RS0107720 and K7K_RS0102940

11. Cytidylate Kinase (dCMP), EC 2.7.4.13, 2.7.4.14, 2.7.4.25
   ATP + dCMP ⇌ ADP + dCDP  (cytosol)
   Genes: cmk [WP_011074539.1] or K7K_RS0103040

12. Deoxyguanylate Kinase (dGMP:ATP), EC 2.7.4.12, 2.7.4.13, 2.7.4.8
   ATP + dGMP ⇌ ADP + dGDP  (cytosol)
   Genes: (K7K_RS0102045 or gmk [WP_002263045.1]) or (K7K_RS0102045 or gmk [WP_002263045.1])

13. Deoxyuridine Kinase (ATP:Deoxyuridine), EC 2.7.1.145, 2.7.1.21
   ATP + Deoxyuridine → ADP + dUMP + H+  (cytosol)
   Genes: WP_002266760.1 or K7K_RS0104780

14. Thymidylate Synthase, EC 2.1.1.45
   dUMP + 5,10-Methylenetetrahydrofolate → 7,8-Dihydrofolate + dTMP  (cytosol)
   Genes: I6L88_RS04600 [WP_002264319.1] or K7K_RS0104125

15. DTMP Kinase, EC 2.7.4.12, 2.7.4.13, 2.7.4.9
   ATP + dTMP → ADP + dTDP  (cytosol)
   Genes: K7K_RS0107265 or tmk [WP_002264028.1]

16. Nucleoside-Diphosphate Kinase (ATP:dTDP), EC 2.7.4.6
   ATP + dTDP ⇌ ADP + dTTP  (cytosol)

17. ATP:dUMP Phosphotransferase, EC 3.2.1.18
   ATP + dUMP ⇌ ADP + dUDP  (cytosol)
   Genes: (K7K_RS0102045 or gmk [WP_002263045.1]) or tmk [WP_002264028.1]

18. Deoxyuridine Phosphorylase, EC 2.4.2.1, 2.4.2.2, 2.4.2.3, 2.4.2.4
   Deoxyuridine + phosphate ⇌ 2-Deoxy-D-ribose 1-phosphate + uracil  (cytosol)
   Genes: (K7K_RS0105410 or K7K_RS0105420) or (K7K_RS0104955 or WP_002268747.1) or (WP_002264102.1 or WP_002289755.1 or WP_002263785.1)

19. Guanylate Kinase (GMP:ATP), EC 2.7.4.8
   ATP + GMP ⇌ ADP + GDP  (cytosol)
   Genes: (gmk [WP_002263045.1] or K7K_RS0102045) or (gmk [WP_002263045.1] or K7K_RS0102045)

20. IMP Dehydrogenase, EC 1.1.1.205
   H2O + IMP + NAD+ → H+ + NADH + Xanthosine 5-phosphate  (cytosol)
   Genes: K7K_RS0109415 or WP_002262457.1

21. 5-Nucleotidase (XMP), EC 3.1.3.5
   H2O + Xanthosine 5-phosphate → phosphate + xanthosine  (cytosol)
   Genes: WP_019805116.1 or K7K_RS0105340 or WP_032527835.1

22. Purine-Nucleoside Phosphorylase (Xanthosine), EC 2.4.2.-, 2.4.2.1
   phosphate + xanthosine ⇌ alpha-D-Ribose 1-phosphate + Xanthine  (cytosol)
   Genes: (K7K_RS0105410 or K7K_RS0105420) or (WP_002264102.1 or WP_002289755.1 or WP_002263785.1)

23. Purine-Nucleoside Phosphorylase (Adenosine), EC 2.4.2.1
   Adenosine + phosphate ⇌ Adenine + alpha-D-Ribose 1-phosphate  (cytosol)
   Genes: (K7K_RS0105410 or K7K_RS0105420) or (WP_002263785.1 or WP_002289755.1 or WP_002264102.1)

24. Guanosine Aminohydrolase, EC 3.5.4.15
   Guanosine + H2O + H+ ⇌ Ammonium + xanthosine  (cytosol)
   Genes: WP_019312868.1 or K7K_RS0105560

25. Inosine hydrolase, EC 3.2.2.8
   H2O + Inosine → Hypoxanthine + D-ribose  (cytosol)
   Genes: WP_019805146.1

26. Nucleoside-Diphosphate Kinase (ATP:GDP), EC 2.7.4.6
   ATP + GDP ⇌ ADP + GTP  (cytosol)

27. Nucleoside-Diphosphate Kinase (ATP:UDP), EC 2.7.4.6
   ATP + UDP ⇌ ADP + UTP  (cytosol)

28. CTP Synthase (NH3), EC 6.3.4.2
   ATP + Ammonium + UTP → ADP + CTP + 2 H+ + phosphate  (cytosol)
   Genes: K7K_RS0100430 or (WP_002264885.1 or K7K_RS0101380)

29. ribonucleoside-triphosphate reductase (CTP), EC 1.17.4.2
   CTP + Reduced thioredoxin → dCTP + H2O + Oxidized thioredoxin  (cytosol)
   Genes: K7K_RS0109035

30. UTPcytidine 5-phosphotransferase, EC 2.7.1.48
   Cytidine + UTP → CMP + H+ + UDP  (cytosol)
   Genes: K7K_RS0106070 or WP_002264340.1

31. ribonucleoside-triphosphate reductase (UTP), EC 1.17.4.2
   Reduced thioredoxin + UTP → dUTP + H2O + Oxidized thioredoxin  (cytosol)
   Genes: K7K_RS0109035

32. ATP:nucleoside-phosphate phosphotransferase
   ATP + Nucleoside phosphate ⇌ ADP + Nucleoside diphosphate  (cytosol)
   Genes: gmk [WP_002263045.1] or K7K_RS0102045

33. 5-Nucleotidase (dAMP), EC 3.1.3.5, 3.1.3.89
   dAMP(2-) + H2O → 2-deoxyadenosine + phosphate  (cytosol)
   Genes: K7K_RS0105340 or WP_019805116.1 or WP_032527835.1

34. Deoxyadenosine Deaminase, EC 3.5.4.4
   2-deoxyadenosine + H2O + H+ → Deoxyinosine + Ammonium  (cytosol)
   Genes: K7K_RS0105715 or WP_002265184.1

35. 5-Nucleotidase (AMP), EC 3.1.3.5
   AMP + H2O → Adenosine + phosphate  (cytosol)
   Genes: WP_019805116.1 or K7K_RS0105340 or WP_032527835.1

36. Adenosine Kinase, EC 2.7.1.20, 2.7.1.74
   Adenosine + ATP → ADP + AMP + H+  (cytosol)
   Genes: K7K_RS0107020 or WP_002311739.1

37. 5-Nucleotidase (dGMP), EC 3.1.3.5, 3.1.3.89
   dGMP + H2O → Deoxyguanosine + phosphate  (cytosol)
   Genes: WP_019805116.1 or K7K_RS0105340 or WP_032527835.1

38. 5-Nucleotidase (GMP), EC 3.1.3.5
   GMP + H2O → Guanosine + phosphate  (cytosol)
   Genes: WP_032527835.1 or K7K_RS0105340 or WP_019805116.1

39. Ribonucleoside-Diphosphate Reductase (ADP), EC 1.17.4.1
   ADP + Reduced thioredoxin → dADP + H2O + Oxidized thioredoxin  (cytosol)
   Genes: K7K_RS0102940 and K7K_RS0107720 and K7K_RS0102935

40. guanylate kinase (GMPdATP), EC 2.7.4.8
   dATP + GMP ⇌ dADP + GDP  (cytosol)
   Genes: K7K_RS0102045 or gmk [WP_002263045.1]

41. ATP:AMP Phosphotransferase Ec:2.7.4.11
   ATP + dAMP(2-) ⇌ ADP + dADP  (cytosol)
   Genes: I6L88_RS07980 [WP_002262319.1] or K7K_RS0108715

42. Ribonucleoside-Diphosphate Reductase (GDP), EC 1.17.4.1
   GDP + Reduced thioredoxin → dGDP + H2O + Oxidized thioredoxin  (cytosol)
   Genes: K7K_RS0102935 and K7K_RS0102940 and K7K_RS0107720

43. Ribonucleoside-Diphosphate Reductase (UDP), EC 1.17.4.1
   Reduced thioredoxin + UDP → dUDP + H2O + Oxidized thioredoxin  (cytosol)
   Genes: K7K_RS0102935 and K7K_RS0107720 and K7K_RS0102940

44. ribonucleoside-triphosphate reductase (ATP), EC 1.17.4.2
   ATP + Reduced thioredoxin → dATP + H2O + Oxidized thioredoxin  (cytosol)
   Genes: K7K_RS0109035

45. ribonucleoside-triphosphate reductase (GTP), EC 1.17.4.2
   GTP + Reduced thioredoxin → dGTP + H2O + Oxidized thioredoxin  (cytosol)
   Genes: K7K_RS0109035

46. Nucleoside triphosphate tripolyhydrolase, EC 3.1.5.1
   dGTP + H2O → Deoxyguanosine + triphosphate(5-)  (cytosol)
   Genes: K7K_RS0103140

47. adenylate kinase (Inorganic triphosphate), EC 2.7.4.3
   AMP + triphosphate(5-) ⇌ ADP + Diphosphate  (cytosol)
   Genes: I6L88_RS07980 [WP_002262319.1] or K7K_RS0108715

48. Thymidine Kinase (ATP:Thymidine), EC 2.7.1.145, 2.7.1.21
   ATP + Thymidine → ADP + dTMP + H+  (cytosol)
   Genes: WP_002266760.1 or K7K_RS0104780

49. UMP Kinase, EC 2.7.4.14, 2.7.4.22, 2.7.4.4
   ATP + UMP ⇌ ADP + UDP  (cytosol)
   Genes: (K7K_RS0108715 or I6L88_RS07980 [WP_002262319.1]) or (K7K_RS0102045 or gmk [WP_002263045.1])

Genes: K7K_RS0108715, I6L88_RS07980, K7K_RS0104600, WP_002262290.1, K7K_RS0107020, WP_002311739.1, K7K_RS0106180, WP_019805125.1, K7K_RS0107120, WP_002262728.1, K7K_RS0101075, K7K_RS0100430, WP_002264885.1, K7K_RS0101380, K7K_RS0106070, WP_002264340.1, K7K_RS0103040, cmk, K7K_RS0105715, WP_002265184.1, K7K_RS0102045, gmk, K7K_RS0107265, tmk, WP_002266760.1, K7K_RS0104780, K7K_RS0105410, K7K_RS0105420, K7K_RS0104955, WP_002268747.1, WP_002264102.1, WP_002289755.1, WP_002263785.1, K7K_RS0109415, WP_002262457.1, WP_019805146.1, WP_019805116.1, K7K_RS0105340, WP_032527835.1, K7K_RS0103140, K7K_RS0102940, K7K_RS0107720, K7K_RS0102935, K7K_RS0109035, I6L88_RS04600, K7K_RS0104125, WP_019312868.1, K7K_RS0105560

Subsystem: Nucleotide interconversion